One subsystem of AGORA2 Escherichia coli 95 0941, a genome-scale metabolic model of Escherichia coli 95 0941, version 2.01: 13 reactions and 13 genes.

reaction | equation | compartment | EC | gene rule | PMID
ATP:Pantothenate 4-Phosphotransferase | ATP + pantetheine ⇌ ADP + H+ + Pantetheine 4-phosphate | cytosol | 2.7.1.33 | 869674.3.747_7.peg | -
Phosphopantetheine Adenylyltransferase (Ec 2.7.7.3) | ATP + H+ + Pantetheine 4-phosphate → Dephospho-CoA + Diphosphate | cytosol | - | 869674.3.383_15.peg | -
Dephospho Coenzyme A Kinase | ATP + Dephospho-CoA → ADP + CoA + H+ | cytosol | 2.7.1.24 | 869674.3.1282_12.peg | -
2 dehydropantoate formaldehyde lyase 3 methyl 2 oxobutanoate forming | 2-Dehydropantoate ⇌ 3-methyl-2-oxobutanoate + formaldehyde | cytosol | - | EC950941_RS0104080 | -
3-methyl-2-oxobutanoate hydroxymethyltransferase | 3-methyl-2-oxobutanoate + H2O + 5,10-Methylenetetrahydrofolate → 2-Dehydropantoate + 5,6,7,8-Tetrahydrofolate | cytosol | 2.1.2.11 | 869674.3.1314.peg | -
2-dehydropantoate 2-reductase | 2-Dehydropantoate + H+ + NADPH → NADP+ + (R)-Pantoate | cytosol | 1.1.1.169 | 869674.3.1663.peg | -
pantothenate synthase | beta-alanine + ATP + (R)-Pantoate → AMP + H+ + (R)-Pantothenate + Diphosphate | cytosol | 6.3.2.1 | 869674.3.1313.peg | -
Pantothenate Kinase | ATP + (R)-Pantothenate → D-4-Phosphopantothenate + ADP + H+ | cytosol | 2.7.1.33 | 869674.3.747_7.peg | -
Phosphopantothenate-Cysteine Ligase | D-4-Phosphopantothenate + ATP + L-cysteine → N-((R)-4-Phosphopantothenoyl)-L-cysteine + AMP + H+ + Diphosphate | cytosol | 6.3.2.-, 6.3.2.5 | EC950941_RS01000000123190 or EC950941_RS01000000123195 | -
Phosphopantothenoylcysteine Decarboxylase | N-((R)-4-Phosphopantothenoyl)-L-cysteine + H+ → CO2 + Pantetheine 4-phosphate | cytosol | 4.1.1.36 | 869674.3.388.peg or 869674.3.389.peg | -
(R)-4-Phosphopantothenate:L-Cysteine Ligase Ec:6.3.2.5 | D-4-Phosphopantothenate + CTP + L-cysteine → N-((R)-4-Phosphopantothenoyl)-L-cysteine + CMP + H+ + Diphosphate | cytosol | 6.3.2.5 | 869674.3.388.peg or 869674.3.389.peg | -
acyl-carrier protein synthase | apoprotein + CoA → acyl carrier protein + H+ + adenosine 3,5-bismonophosphate(4-) | cytosol | 2.7.8.7 | EC950941_RS0119215 | -
[acyl-carrier-protein] phosphodiesterase | acyl carrier protein + H2O → apoprotein + H+ + Pantetheine 4-phosphate | cytosol | 3.1.4.14 | EC950941_RS0108405 | -

Genes: EC950941_RS0104080, EC950941_RS0119215, EC950941_RS0108405, 869674.3.1282_12.peg, 869674.3.1663.peg, 869674.3.1314.peg, 869674.3.1313.peg, 869674.3.747_7.peg, 869674.3.388.peg, 869674.3.389.peg, EC950941_RS01000000123190, EC950941_RS01000000123195, 869674.3.383_15.peg

Subsystem: CoA synthesis